# Metabolic pathways - Leptolyngbya sp. O-77 (part 2 of 7)
KEGG pathway let01100
Organism: Leptolyngbya sp. O-77 (Prokaryotes > Bacteria > Cyanobacteriota > Leptolyngbya)
The steps and any description are KEGG's general ones. This genome's genes are matched to them by orthology.

[Heme biosynthesis, plants and bacteria, glutamate => heme (module M00121, complete in this genome)]
4. 5-Aminolevulinate <=> Porphobilinogen. 2 5-Aminolevulinate <=> Porphobilinogen + 2 H2O (R00036, EC 4.2.1.24). Catalysed by porphobilinogen synthase: hemB (O77CONTIG1_00832).
5. Porphobilinogen <=> Hydroxymethylbilane. 4 Porphobilinogen + H2O <=> Hydroxymethylbilane + 4 Ammonia (R00084, EC 2.5.1.61). Catalysed by hydroxymethylbilane synthase: hemC (O77CONTIG1_00633).
6. Hydroxymethylbilane <=> Uroporphyrinogen III. Hydroxymethylbilane <=> Uroporphyrinogen III + H2O (R03165, EC 4.2.1.75). Catalysed by uroporphyrinogen III methyltransferase / synthase: nasF_1 (O77CONTIG1_00258).
7. Uroporphyrinogen III <=> Coproporphyrinogen III. Uroporphyrinogen III <=> Coproporphyrinogen III + 4 CO2 (R03197, EC 4.1.1.37). Catalysed by uroporphyrinogen decarboxylase: hemE (O77CONTIG1_04189).
8. Coproporphyrinogen III <=> Protoporphyrinogen IX. Coproporphyrinogen III + Oxygen <=> Protoporphyrinogen IX + 2 CO2 + 2 H2O (R03220, EC 1.3.3.3). Catalysed by coproporphyrinogen III oxidase: hemF (O77CONTIG1_01579).
9. Protoporphyrinogen IX <=> Protoporphyrin. Reaction R03222 or R09489 or R12605. No gene is listed for this step.
10. Protoporphyrin <=> Heme. Protoporphyrin + Fe2+ <=> Heme + 2 H+ (R00310, EC 4.98.1.1). Catalysed by protoporphyrin/coproporphyrin ferrochelatase: O77CONTIG1_00536, hemH (O77CONTIG1_01663).

[C5 isoprenoid biosynthesis, non-mevalonate pathway (module M00096, complete in this genome)]
1. D-Glyceraldehyde 3-phosphate + Pyruvate <=> 1-Deoxy-D-xylulose 5-phosphate. Pyruvate + D-Glyceraldehyde 3-phosphate <=> 1-Deoxy-D-xylulose 5-phosphate + CO2 (R05636, EC 2.2.1.7). Catalysed by 1-deoxy-D-xylulose-5-phosphate synthase: dxs (O77CONTIG1_04041).
2. 1-Deoxy-D-xylulose 5-phosphate <=> 2-C-Methyl-D-erythritol 4-phosphate. 2-C-Methyl-D-erythritol 4-phosphate + NADP+ <=> 1-Deoxy-D-xylulose 5-phosphate + NADPH + H+ (R05688, EC 1.1.1.267). Catalysed by 1-deoxy-D-xylulose-5-phosphate reductoisomerase: dxr (O77CONTIG1_00485).
3. 2-C-Methyl-D-erythritol 4-phosphate <=> 4-(Cytidine 5'-diphospho)-2-C-methyl-D-erythritol. 2-C-Methyl-D-erythritol 4-phosphate + CTP <=> 4-(Cytidine 5'-diphospho)-2-C-methyl-D-erythritol + Diphosphate (R05633, EC 2.7.7.60). Catalysed by 2-C-methyl-D-erythritol 4-phosphate cytidylyltransferase: ispD (O77CONTIG1_00335).
4. 4-(Cytidine 5'-diphospho)-2-C-methyl-D-erythritol <=> 2-Phospho-4-(cytidine 5'-diphospho)-2-C-methyl-D-erythritol. 4-(Cytidine 5'-diphospho)-2-C-methyl-D-erythritol + ATP <=> 2-Phospho-4-(cytidine 5'-diphospho)-2-C-methyl-D-erythritol + ADP (R05634, EC 2.7.1.148). Catalysed by 4-diphosphocytidyl-2-C-methyl-D-erythritol kinase: ispE (O77CONTIG1_03774).
5. 2-Phospho-4-(cytidine 5'-diphospho)-2-C-methyl-D-erythritol <=> 2-C-Methyl-D-erythritol 2,4-cyclodiphosphate. 2-Phospho-4-(cytidine 5'-diphospho)-2-C-methyl-D-erythritol <=> 2-C-Methyl-D-erythritol 2,4-cyclodiphosphate + CMP (R05637, EC 4.6.1.12). Catalysed by 2-C-methyl-D-erythritol 2,4-cyclodiphosphate synthase: ispF (O77CONTIG1_02783).
6. 2-C-Methyl-D-erythritol 2,4-cyclodiphosphate <=> 1-Hydroxy-2-methyl-2-butenyl 4-diphosphate. 2-C-Methyl-D-erythritol 2,4-cyclodiphosphate + 2 Reduced ferredoxin <=> 1-Hydroxy-2-methyl-2-butenyl 4-diphosphate + H2O + 2 Oxidized ferredoxin (R08689, EC 1.17.7.1). Catalysed by (E)-4-hydroxy-3-methylbut-2-enyl-diphosphate synthase: ispG (O77CONTIG1_01602). Alternatively: 1-Hydroxy-2-methyl-2-butenyl 4-diphosphate + H2O + Oxidized flavodoxin <=> 2-C-Methyl-D-erythritol 2,4-cyclodiphosphate + Reduced flavodoxin (R10859, EC 1.17.7.3). Catalysed by (E)-4-hydroxy-3-methylbut-2-enyl-diphosphate synthase: ispG.
7. 1-Hydroxy-2-methyl-2-butenyl 4-diphosphate <=> Isopentenyl diphosphate. 1-Hydroxy-2-methyl-2-butenyl 4-diphosphate + 2 Reduced ferredoxin + 2 H+ <=> Isopentenyl diphosphate + 2 Oxidized ferredoxin + H2O (R05884, EC 1.17.7.4). Catalysed by 4-hydroxy-3-methylbut-2-en-1-yl diphosphate reductase: ispH (O77CONTIG1_00390).
8. Isopentenyl diphosphate <=> Dimethylallyl diphosphate (R01123, EC 5.3.3.2). Catalysed by isopentenyl-diphosphate Delta-isomerase: fni (O77CONTIG1_00945).

[Lysine biosynthesis, DAP aminotransferase pathway, aspartate => lysine (module M00527, complete in this genome)]
1. L-Aspartate <=> 4-Phospho-L-aspartate. ATP + L-Aspartate <=> ADP + 4-Phospho-L-aspartate (R00480, EC 2.7.2.4). Catalysed by aspartate kinase: ask (O77CONTIG1_03516).
2. 4-Phospho-L-aspartate <=> L-Aspartate 4-semialdehyde. L-Aspartate 4-semialdehyde + Orthophosphate + NADP+ <=> 4-Phospho-L-aspartate + NADPH + H+ (R02291, EC 1.2.1.11). Catalysed by aspartate-semialdehyde dehydrogenase: asd (O77CONTIG1_03713).
3. L-Aspartate 4-semialdehyde <=> (2S,4S)-4-Hydroxy-2,3,4,5-tetrahydrodipicolinate. L-Aspartate 4-semialdehyde + Pyruvate <=> (2S,4S)-4-Hydroxy-2,3,4,5-tetrahydrodipicolinate + H2O (R10147, EC 4.3.3.7). Catalysed by 4-hydroxy-tetrahydrodipicolinate synthase: dapA (O77CONTIG1_03712).
4. (2S,4S)-4-Hydroxy-2,3,4,5-tetrahydrodipicolinate <=> 2,3,4,5-Tetrahydrodipicolinate. 2,3,4,5-Tetrahydrodipicolinate + NAD+ + H2O <=> (2S,4S)-4-Hydroxy-2,3,4,5-tetrahydrodipicolinate + NADH + H+ (R04198, EC 1.17.1.8). Catalysed by 4-hydroxy-tetrahydrodipicolinate reductase: dapB (O77CONTIG1_02114). Alternatively: 2,3,4,5-Tetrahydrodipicolinate + NADP+ + H2O <=> (2S,4S)-4-Hydroxy-2,3,4,5-tetrahydrodipicolinate + NADPH + H+ (R04199, EC 1.17.1.8). Catalysed by 4-hydroxy-tetrahydrodipicolinate reductase: dapB.
5. 2,3,4,5-Tetrahydrodipicolinate <=> LL-2,6-Diaminoheptanedioate. LL-2,6-Diaminoheptanedioate + 2-Oxoglutarate <=> 2,3,4,5-Tetrahydrodipicolinate + L-Glutamate + H2O (R07613, EC 2.6.1.83). Catalysed by LL-diaminopimelate aminotransferase: dapL_1 (O77CONTIG1_00112), dapL_3 (O77CONTIG1_04156).
6. LL-2,6-Diaminoheptanedioate <=> meso-2,6-Diaminoheptanedioate (R02735, EC 5.1.1.7). Catalysed by diaminopimelate epimerase: dapF2 (O77CONTIG1_02159).
7. meso-2,6-Diaminoheptanedioate <=> L-Lysine. meso-2,6-Diaminoheptanedioate <=> L-Lysine + CO2 (R00451, EC 4.1.1.20). Catalysed by diaminopimelate decarboxylase: lysA_1 (O77CONTIG1_00701), lysA_2 (O77CONTIG1_02864).

[Citrate cycle, first carbon oxidation, oxaloacetate => 2-oxoglutarate (module M00010, complete in this genome)]
1. Oxaloacetate + Acetyl-CoA <=> Citrate. Citrate + CoA <=> Acetyl-CoA + H2O + Oxaloacetate (R00351, EC 2.3.3.1, 2.3.3.5). Catalysed by citrate synthase: gltA (O77CONTIG1_00387).
2. Citrate <=> Isocitrate. Citrate <=> cis-Aconitate + H2O (R01325, EC 4.2.1.3). Catalysed by aconitate hydratase 2 / 2-methylisocitrate dehydratase: acnB (O77CONTIG1_00373). Then: Isocitrate <=> cis-Aconitate + H2O (R01900, EC 4.2.1.3). Catalysed by aconitate hydratase 2 / 2-methylisocitrate dehydratase: acnB. Alternatively: Citrate <=> Isocitrate (R01324, EC 4.2.1.3). Catalysed by aconitate hydratase 2 / 2-methylisocitrate dehydratase: acnB.
3. Isocitrate <=> 2-Oxoglutarate. Isocitrate + NADP+ <=> Oxalosuccinate + NADPH + H+ (R01899, EC 1.1.1.42). Catalysed by isocitrate dehydrogenase: icd (O77CONTIG1_03703). Then: Oxalosuccinate <=> 2-Oxoglutarate + CO2 (R00268, EC 1.1.1.42). Catalysed by isocitrate dehydrogenase: icd. Alternatively: Isocitrate + NADP+ <=> 2-Oxoglutarate + CO2 + NADPH + H+ (R00267, EC 1.1.1.42). Catalysed by isocitrate dehydrogenase: icd.

[Glycolysis, core module involving three-carbon compounds (module M00002, complete in this genome)]
1. Glycerone phosphate <=> D-Glyceraldehyde 3-phosphate. Reaction R01015 (tpiA), as in step 4 of module M00165.
2. D-Glyceraldehyde 3-phosphate <=> 3-Phospho-D-glyceroyl phosphate. Reaction R01061 (gap1, gap2), as in step 3 of module M00165. Alternatively: Reaction R01063 (gap2), as in step 3 of module M00165.
3. 3-Phospho-D-glyceroyl phosphate <=> 3-Phospho-D-glycerate. Reaction R01512 (pgk), as in step 2 of module M00165.
4. 3-Phospho-D-glycerate <=> 2-Phospho-D-glycerate. 2-Phospho-D-glycerate <=> 3-Phospho-D-glycerate (R01518, EC 5.4.2.11, 5.4.2.12). Catalysed by 2,3-bisphosphoglycerate-dependent phosphoglycerate mutase: gpmA (O77CONTIG1_04853); 2,3-bisphosphoglycerate-independent phosphoglycerate mutase: gpmI (O77CONTIG1_01788).
5. 2-Phospho-D-glycerate <=> Phosphoenolpyruvate. 2-Phospho-D-glycerate <=> Phosphoenolpyruvate + H2O (R00658, EC 4.2.1.11). Catalysed by enolase 1/2/3: eno_1 (O77CONTIG1_01274).
6. Phosphoenolpyruvate <=> Pyruvate. ATP + Pyruvate <=> ADP + Phosphoenolpyruvate (R00200, EC 2.7.1.40). Catalysed by pyruvate kinase: pyk_1 (O77CONTIG1_01520), ttuE_1 (O77CONTIG1_02991), pyk_2 (O77CONTIG1_04854).

[UDP-MurNAc biosynthesis, Fru-6P => UDP-MurNAc (module M00995, complete in this genome)]
1. D-Fructose 6-phosphate <=> D-Glucosamine 6-phosphate. L-Glutamine + D-Fructose 6-phosphate <=> L-Glutamate + D-Glucosamine 6-phosphate (R00768, EC 2.6.1.16). Catalysed by glutamine---fructose-6-phosphate transaminase (isomerizing): glmS (O77CONTIG1_01342).
2. D-Glucosamine 6-phosphate <=> alpha-D-Glucosamine 1-phosphate. alpha-D-Glucosamine 1-phosphate <=> D-Glucosamine 6-phosphate (R02060, EC 5.4.2.10). Catalysed by phosphoglucosamine mutase: glmM (O77CONTIG1_00281).
3. alpha-D-Glucosamine 1-phosphate <=> N-Acetyl-alpha-D-glucosamine 1-phosphate. Acetyl-CoA + alpha-D-Glucosamine 1-phosphate <=> CoA + N-Acetyl-alpha-D-glucosamine 1-phosphate (R05332, EC 2.3.1.157). Catalysed by bifunctional UDP-N-acetylglucosamine pyrophosphorylase / glucosamine-1-phosphate N-acetyltransferase: glmU (O77CONTIG1_01433).
4. N-Acetyl-alpha-D-glucosamine 1-phosphate <=> UDP-N-acetyl-alpha-D-glucosamine. UTP + N-Acetyl-alpha-D-glucosamine 1-phosphate <=> Diphosphate + UDP-N-acetyl-alpha-D-glucosamine (R00416, EC 2.7.7.23). Catalysed by bifunctional UDP-N-acetylglucosamine pyrophosphorylase / glucosamine-1-phosphate N-acetyltransferase: glmU.
5. UDP-N-acetyl-alpha-D-glucosamine <=> UDP-N-acetyl-3-(1-carboxyvinyl)-D-glucosamine. Phosphoenolpyruvate + UDP-N-acetyl-alpha-D-glucosamine <=> UDP-N-acetyl-3-(1-carboxyvinyl)-D-glucosamine + Orthophosphate (R00660, EC 2.5.1.7). Catalysed by UDP-N-acetylglucosamine 1-carboxyvinyltransferase: murAA (O77CONTIG1_03321).
6. UDP-N-acetyl-3-(1-carboxyvinyl)-D-glucosamine <=> UDP-N-acetylmuramate. UDP-N-acetylmuramate + NAD+ <=> UDP-N-acetyl-3-(1-carboxyvinyl)-D-glucosamine + NADH + H+ (R03191, EC 1.3.1.98). Catalysed by UDP-N-acetylmuramate dehydrogenase: murB (O77CONTIG1_01257). Alternatively: UDP-N-acetylmuramate + NADP+ <=> UDP-N-acetyl-3-(1-carboxyvinyl)-D-glucosamine + NADPH + H+ (R03192, EC 1.3.1.98). Catalysed by UDP-N-acetylmuramate dehydrogenase: murB.

[Tryptophan biosynthesis, chorismate => tryptophan (module M00023, complete in this genome)]
1. Chorismate <=> Anthranilate. Chorismate + Ammonia <=> Anthranilate + Pyruvate + H2O (R00985, EC 4.1.3.27). Catalysed by anthranilate synthase component I: trpE (O77CONTIG1_04411); anthranilate synthase component II: pabA (O77CONTIG1_03548). Alternatively: Chorismate + L-Glutamine <=> Anthranilate + Pyruvate + L-Glutamate (R00986, EC 4.1.3.27). Catalysed by anthranilate synthase component I: trpE; anthranilate synthase component II: pabA.
2. Anthranilate <=> N-(5-Phospho-D-ribosyl)anthranilate. N-(5-Phospho-D-ribosyl)anthranilate + Diphosphate <=> Anthranilate + 5-Phospho-alpha-D-ribose 1-diphosphate (R01073, EC 2.4.2.18). Catalysed by anthranilate phosphoribosyltransferase: trpD2 (O77CONTIG1_04082).
3. N-(5-Phospho-D-ribosyl)anthranilate <=> 1-(2-Carboxyphenylamino)-1-deoxy-D-ribulose 5-phosphate (R03509, EC 5.3.1.24). Catalysed by phosphoribosylanthranilate isomerase: trpF (O77CONTIG1_01167).
4. 1-(2-Carboxyphenylamino)-1-deoxy-D-ribulose 5-phosphate <=> Indoleglycerol phosphate. 1-(2-Carboxyphenylamino)-1-deoxy-D-ribulose 5-phosphate <=> Indoleglycerol phosphate + CO2 + H2O (R03508, EC 4.1.1.48). Catalysed by indole-3-glycerol phosphate synthase: trpC (O77CONTIG1_03327).
5. Indoleglycerol phosphate <=> L-Tryptophan. L-Serine + Indoleglycerol phosphate <=> L-Tryptophan + D-Glyceraldehyde 3-phosphate + H2O (R02722, EC 4.2.1.20). Catalysed by tryptophan synthase alpha chain: trpA (O77CONTIG1_02435); tryptophan synthase beta chain: trpB (O77CONTIG1_04665).

[Threonine biosynthesis, aspartate => homoserine => threonine (module M00018, complete in this genome)]
1. L-Aspartate <=> 4-Phospho-L-aspartate. Reaction R00480 (ask), as in step 1 of module M00527.
2. 4-Phospho-L-aspartate <=> L-Aspartate 4-semialdehyde. Reaction R02291 (asd), as in step 2 of module M00527.
3. L-Aspartate 4-semialdehyde <=> L-Homoserine. L-Homoserine + NAD+ <=> L-Aspartate 4-semialdehyde + NADH + H+ (R01773, EC 1.1.1.3). Catalysed by homoserine dehydrogenase: hom (O77CONTIG1_03902). Alternatively: L-Homoserine + NADP+ <=> L-Aspartate 4-semialdehyde + NADPH + H+ (R01775, EC 1.1.1.3). Catalysed by homoserine dehydrogenase: hom.
4. L-Homoserine <=> O-Phospho-L-homoserine. ATP + L-Homoserine <=> ADP + O-Phospho-L-homoserine (R01771, EC 2.7.1.39). Catalysed by homoserine kinase: thrB (O77CONTIG1_02537).
5. O-Phospho-L-homoserine <=> L-Threonine. O-Phospho-L-homoserine + H2O <=> L-Threonine + Orthophosphate (R01466, EC 4.2.3.1). Catalysed by threonine synthase: thrC_1 (O77CONTIG1_00179), thrC_2 (O77CONTIG1_02844).

[Adenine ribonucleotide degradation, AMP => Urate (module M00958, complete in this genome)]
1. AMP <=> IMP. Reaction R00181. No gene is listed for this step.
2. IMP <=> Inosine. IMP + H2O <=> Inosine + Orthophosphate (R01126, EC 3.1.3.5). Catalysed by 5'/3'-nucleotidase: surE_1 (O77CONTIG1_00710), surE_2 (O77CONTIG1_01488); 5'-nucleotidase / UDP-sugar diphosphatase: yfkN (O77CONTIG1_02086).
3. From the substrate of step 1: AMP <=> Adenosine. AMP + H2O <=> Adenosine + Orthophosphate (R00183, EC 3.1.3.5). Catalysed by 5'/3'-nucleotidase: surE_1, surE_2; 5'-nucleotidase / UDP-sugar diphosphatase: yfkN.
4. Adenosine <=> Inosine. Adenosine + H2O <=> Inosine + Ammonia (R01560, EC 3.5.4.4). Catalysed by adenosine deaminase: O77CONTIG1_00914; purine-nucleoside/S-methyl-5'-thioadenosine phosphorylase / adenosine deaminase: O77CONTIG1_01707.
5. Inosine <=> Hypoxanthine. Inosine + Orthophosphate <=> Hypoxanthine + alpha-D-Ribose 1-phosphate (R01863, EC 2.4.2.1). Catalysed by purine-nucleoside/S-methyl-5'-thioadenosine phosphorylase / adenosine deaminase: O77CONTIG1_01707.
6. Hypoxanthine <=> Xanthine. Hypoxanthine + NAD+ + H2O <=> Xanthine + NADH + H+ (R01768, EC 1.17.1.4). Catalysed by xanthine dehydrogenase small subunit: ndhF (O77CONTIG1_03488); xanthine dehydrogenase large subunit: pucD (O77CONTIG1_03489).
7. Xanthine <=> Urate. Xanthine + NAD+ + H2O <=> Urate + NADH + H+ (R02103, EC 1.17.1.4). Catalysed by xanthine dehydrogenase small subunit: ndhF; xanthine dehydrogenase large subunit: pucD.

[Ornithine-ammonia cycle (module M00978, complete in this genome)]
1. Ammonia <=> L-Glutamine. ATP + L-Glutamate + Ammonia <=> ADP + Orthophosphate + L-Glutamine (R00253, EC 6.3.1.2). Catalysed by glutamine synthetase: glnT_1 (O77CONTIG1_00575), glnA_1 (O77CONTIG1_02559), glnA_2 (O77CONTIG1_03039), glnA_3 (O77CONTIG1_03643), glnT_2 (O77CONTIG1_04442).
2. L-Glutamine <=> Carbamoyl phosphate. 2 ATP + L-Glutamine + HCO3- + H2O <=> 2 ADP + Orthophosphate + L-Glutamate + Carbamoyl phosphate (R00575, EC 6.3.5.5). Catalysed by carbamoyl-phosphate synthase large subunit: carB (O77CONTIG1_00674); carbamoyl-phosphate synthase small subunit: carA (O77CONTIG1_01567).
3. Carbamoyl phosphate <=> L-Citrulline. Carbamoyl phosphate + L-Ornithine <=> Orthophosphate + L-Citrulline (R01398, EC 2.1.3.3). Catalysed by ornithine carbamoyltransferase: argF (O77CONTIG1_02522).
4. L-Citrulline <=> N-(L-Arginino)succinate. ATP + L-Citrulline + L-Aspartate <=> AMP + Diphosphate + N-(L-Arginino)succinate (R01954, EC 6.3.4.5). Catalysed by argininosuccinate synthase: argG (O77CONTIG1_01267).
5. N-(L-Arginino)succinate <=> L-Arginine. N-(L-Arginino)succinate <=> Fumarate + L-Arginine (R01086, EC 4.3.2.1). Catalysed by argininosuccinate lyase: argH (O77CONTIG1_00272).
6. L-Arginine <=> CO2 + Ammonia. L-Arginine + 2 H2O <=> L-Ornithine + CO2 + 2 Ammonia (R13308, EC 3.5.3.27). Catalysed by arginine dihydrolase / ornithine cyclodeaminase: O77CONTIG1_03894.

[Ornithine biosynthesis, glutamate => ornithine (module M00028, complete in this genome)]
1. L-Glutamate <=> N-Acetyl-L-glutamate. Acetyl-CoA + L-Glutamate <=> CoA + N-Acetyl-L-glutamate (R00259, EC 2.3.1.1). Catalysed by glutamate N-acetyltransferase / amino-acid N-acetyltransferase: argJ (O77CONTIG1_02745).
2. N-Acetyl-L-glutamate <=> N-Acetyl-L-glutamate 5-phosphate. ATP + N-Acetyl-L-glutamate <=> ADP + N-Acetyl-L-glutamate 5-phosphate (R02649, EC 2.7.2.8). Catalysed by acetylglutamate kinase: argB (O77CONTIG1_02251).
3. N-Acetyl-L-glutamate 5-phosphate <=> N-Acetyl-L-glutamate 5-semialdehyde. N-Acetyl-L-glutamate 5-semialdehyde + Orthophosphate + NADP+ <=> N-Acetyl-L-glutamate 5-phosphate + NADPH + H+ (R03443, EC 1.2.1.38). Catalysed by N-acetyl-gamma-glutamyl-phosphate reductase: argC (O77CONTIG1_03033).
4. N-Acetyl-L-glutamate 5-semialdehyde <=> N-Acetylornithine. N-Acetylornithine + 2-Oxoglutarate <=> N-Acetyl-L-glutamate 5-semialdehyde + L-Glutamate (R02283, EC 2.6.1.11). Catalysed by acetylornithine/N-succinyldiaminopimelate aminotransferase: argD (O77CONTIG1_04332).
5. N-Acetylornithine <=> L-Ornithine. N-Acetylornithine + L-Glutamate <=> L-Ornithine + N-Acetyl-L-glutamate (R02282, EC 2.3.1.35). Catalysed by glutamate N-acetyltransferase / amino-acid N-acetyltransferase: argJ.

[Guanine ribonucleotide biosynthesis, IMP => GDP,GTP (module M00050, complete in this genome)]
1. IMP <=> Xanthosine 5'-phosphate. IMP + NAD+ + H2O <=> Xanthosine 5'-phosphate + NADH + H+ (R01130, EC 1.1.1.205). Catalysed by IMP dehydrogenase: O77CONTIG1_02542.
2. Xanthosine 5'-phosphate <=> GMP. ATP + Xanthosine 5'-phosphate + Ammonia <=> AMP + Diphosphate + GMP (R01230, EC 6.3.5.2). Catalysed by GMP synthase (glutamine-hydrolysing): guaA (O77CONTIG1_02700). Alternatively: ATP + Xanthosine 5'-phosphate + L-Glutamine + H2O <=> AMP + Diphosphate + GMP + L-Glutamate (R01231, EC 6.3.5.2). Catalysed by GMP synthase (glutamine-hydrolysing): guaA.
3. GMP <=> GDP. ATP + GMP <=> ADP + GDP (R00332, EC 2.7.4.8). Catalysed by guanylate kinase: gmk (O77CONTIG1_02603).
4. GDP <=> GTP. ATP + GDP <=> ADP + GTP (R00330, EC 2.7.4.6). Catalysed by nucleoside-diphosphate kinase: ndk (O77CONTIG1_03553).

[Pyrimidine ribonucleotide biosynthesis, UMP => UDP/UTP,CDP/CTP (module M00052, complete in this genome)]
1. UMP <=> UDP. ATP + UMP <=> ADP + UDP (R00158, EC 2.7.4.22). Catalysed by uridylate kinase: pyrH (O77CONTIG1_01598).
2. UDP <=> UTP. ATP + UDP <=> ADP + UTP (R00156, EC 2.7.4.6). Catalysed by nucleoside-diphosphate kinase: ndk.
3. UTP <=> CTP. ATP + UTP + Ammonia <=> ADP + Orthophosphate + CTP (R00571, EC 6.3.4.2). Catalysed by CTP synthase: pyrG_2 (O77CONTIG1_02971). Alternatively: ATP + UTP + L-Glutamine + H2O <=> ADP + Orthophosphate + CTP + L-Glutamate (R00573, EC 6.3.4.2). Catalysed by CTP synthase: pyrG_2.
4. CTP <=> CDP. ATP + CDP <=> ADP + CTP (R00570, EC 2.7.4.6). Catalysed by nucleoside-diphosphate kinase: ndk.

[NAD biosynthesis, aspartate => quinolinate => NAD (module M00115, complete in this genome)]
1. L-Aspartate <=> Iminoaspartate. L-Aspartate + Oxygen <=> Iminoaspartate + Hydrogen peroxide (R00481, EC 1.4.3.16). Catalysed by L-aspartate oxidase: nadB (O77CONTIG1_01629).
2. Iminoaspartate <=> Quinolinate. Quinolinate + 2 H2O + Orthophosphate <=> Iminoaspartate + Glycerone phosphate (R04292, EC 2.5.1.72). Catalysed by quinolinate synthase: nadA (O77CONTIG1_02446).
3. Quinolinate <=> Nicotinate D-ribonucleotide. Nicotinate D-ribonucleotide + Diphosphate + CO2 <=> Quinolinate + 5-Phospho-alpha-D-ribose 1-diphosphate (R03348, EC 2.4.2.19). Catalysed by nicotinate-nucleotide pyrophosphorylase (carboxylating): nadC (O77CONTIG1_00608).
4. Nicotinate D-ribonucleotide <=> Deamino-NAD+. ATP + Nicotinate D-ribonucleotide <=> Diphosphate + Deamino-NAD+ (R03005, EC 2.7.7.18). Catalysed by nicotinate-nucleotide adenylyltransferase: nadD_1 (O77CONTIG1_01255), nadD_2 (O77CONTIG1_03201).
5. Deamino-NAD+ <=> NAD+. ATP + Deamino-NAD+ + L-Glutamine + H2O <=> AMP + Diphosphate + NAD+ + L-Glutamate (R00257, EC 6.3.5.1). Catalysed by NAD+ synthase (glutamine-hydrolysing): nadE (O77CONTIG1_02677).

[Biotin biosynthesis, pimeloyl-ACP/CoA => biotin (module M00123, complete in this genome)]
1. Pimeloyl-[acyl-carrier protein] <=> 8-Amino-7-oxononanoate. Pimeloyl-[acyl-carrier protein] + L-Alanine <=> 8-Amino-7-oxononanoate + Acyl-carrier protein + CO2 (R10124, EC 2.3.1.47). Catalysed by 8-amino-7-oxononanoate synthase: bioF_1 (O77CONTIG1_02422).
2. New starting compound: Pimeloyl-CoA <=> 8-Amino-7-oxononanoate. Pimeloyl-CoA + L-Alanine <=> 8-Amino-7-oxononanoate + CoA + CO2 (R03210, EC 2.3.1.47). Catalysed by 8-amino-7-oxononanoate synthase: bioF_1.
3. 8-Amino-7-oxononanoate <=> 7,8-Diaminononanoate. S-Adenosyl-L-methionine + 8-Amino-7-oxononanoate <=> S-Adenosyl-4-methylthio-2-oxobutanoate + 7,8-Diaminononanoate (R03231, EC 2.6.1.62). Catalysed by adenosylmethionine---8-amino-7-oxononanoate aminotransferase: bioA (O77CONTIG1_02426).
4. 7,8-Diaminononanoate <=> Dethiobiotin. ATP + 7,8-Diaminononanoate + CO2 <=> ADP + Orthophosphate + Dethiobiotin (R03182, EC 6.3.3.3). Catalysed by dethiobiotin synthetase: bioD1 (O77CONTIG1_00660), bioD (O77CONTIG1_02425).
5. Dethiobiotin <=> Biotin. Dethiobiotin + Sulfur donor + 2 S-Adenosyl-L-methionine + 2 e- + 2 H+ <=> Biotin + 2 L-Methionine + 2 5'-Deoxyadenosine (R01078, EC 2.8.1.6). Catalysed by biotin synthase: bioB (O77CONTIG1_02427).

[Glycogen biosynthesis, glucose-1P => glycogen/starch (module M00854, complete in this genome)]
1. D-Glucose 1-phosphate <=> UDP-glucose. UTP + D-Glucose 1-phosphate <=> Diphosphate + UDP-glucose (R00289, EC 2.7.7.9). Catalysed by UTP---glucose-1-phosphate uridylyltransferase: hddC_1 (O77CONTIG1_00862).
2. UDP-glucose <=> Amylose. UDP-glucose + Amylose <=> UDP + Amylose (R00292, EC 2.4.1.11). Catalysed by glycogen synthase: neoD (O77CONTIG1_00523).
3. From the substrate of step 1: D-Glucose 1-phosphate <=> ADP-glucose. ATP + D-Glucose 1-phosphate <=> Diphosphate + ADP-glucose (R00948, EC 2.7.7.27). Catalysed by glucose-1-phosphate adenylyltransferase: glgC (O77CONTIG1_04292).
4. ADP-glucose <=> Amylose. ADP-glucose + Amylose <=> ADP + Amylose (R02421, EC 2.4.1.21). Catalysed by starch synthase: glgA_1 (O77CONTIG1_00635), glgA_2 (O77CONTIG1_02067).
5. Amylose <=> Starch (R02110, EC 2.4.1.18). Catalysed by 1,4-alpha-glucan branching enzyme: glgB (O77CONTIG1_00257), amyX (O77CONTIG1_01500); 1,4-alpha-glucan branching enzyme: O77CONTIG1_02660.

[Molybdenum cofactor biosynthesis, GTP => molybdenum cofactor (module M00880, complete in this genome)]
1. GTP <=> (8S)-3',8-Cyclo-7,8-dihydroguanosine 5'-triphosphate. GTP + S-Adenosyl-L-methionine + Reduced acceptor <=> (8S)-3',8-Cyclo-7,8-dihydroguanosine 5'-triphosphate + 5'-Deoxyadenosine + L-Methionine + Acceptor (R09394, EC 4.1.99.22). Catalysed by GTP 3',8-cyclase: moaA (O77CONTIG1_02362).
2. (8S)-3',8-Cyclo-7,8-dihydroguanosine 5'-triphosphate <=> Precursor Z. (8S)-3',8-Cyclo-7,8-dihydroguanosine 5'-triphosphate + H2O <=> Precursor Z + Diphosphate (R11372, EC 4.6.1.17). Catalysed by cyclic pyranopterin monophosphate synthase: moaC (O77CONTIG1_03727).
3. Precursor Z <=> Molybdopterin. Precursor Z + 2 Thiocarboxy-[sulfur-carrier protein] <=> Molybdopterin + 2 Sulfur-carrier protein (R09395, EC 2.8.1.12). Catalysed by molybdopterin synthase catalytic subunit: moaE (O77CONTIG1_02087).
4. Molybdopterin <=> Adenylated molybdopterin. ATP + Molybdopterin <=> Diphosphate + Adenylated molybdopterin (R09726, EC 2.7.7.75). Catalysed by molybdopterin adenylyltransferase: moaB (O77CONTIG1_00237).
5. Adenylated molybdopterin <=> Molybdoenzyme molybdenum cofactor. Adenylated molybdopterin + Molybdate <=> Molybdoenzyme molybdenum cofactor + AMP + H2O (R09735, EC 2.10.1.1). Catalysed by molybdopterin molybdotransferase: moeA (O77CONTIG1_01177).

[Adenine ribonucleotide biosynthesis, IMP => ADP,ATP (module M00049, complete in this genome)]
1. IMP <=> N6-(1,2-Dicarboxyethyl)-AMP. GTP + IMP + L-Aspartate <=> GDP + Orthophosphate + N6-(1,2-Dicarboxyethyl)-AMP (R01135, EC 6.3.4.4). Catalysed by adenylosuccinate synthase: purA (O77CONTIG1_00915).
2. N6-(1,2-Dicarboxyethyl)-AMP <=> AMP. N6-(1,2-Dicarboxyethyl)-AMP <=> Fumarate + AMP (R01083, EC 4.3.2.2). Catalysed by adenylosuccinate lyase: purB.
3. AMP <=> ADP. ATP + AMP <=> 2 ADP (R00127, EC 2.7.4.3). Catalysed by adenylate kinase: adk (O77CONTIG1_01991).
4. ADP <=> ATP. ATP + NDP <=> ADP + Nucleoside triphosphate (R00331, EC 2.7.4.6). Catalysed by nucleoside-diphosphate kinase: ndk.

[CMP-KDO biosynthesis, ribulose-5P => CMP-KDO (module M00063, complete in this genome)]
1. D-Ribulose 5-phosphate <=> D-Arabinose 5-phosphate. D-Arabinose 5-phosphate <=> D-Ribulose 5-phosphate (R01530, EC 5.3.1.13). Catalysed by arabinose-5-phosphate isomerase: kdsD (O77CONTIG1_03826).
2. D-Arabinose 5-phosphate <=> 3-Deoxy-D-manno-octulosonate 8-phosphate. 3-Deoxy-D-manno-octulosonate 8-phosphate + Orthophosphate <=> Phosphoenolpyruvate + D-Arabinose 5-phosphate + H2O (R03254, EC 2.5.1.55). Catalysed by 2-dehydro-3-deoxyphosphooctonate aldolase (KDO 8-P synthase): kdsA (O77CONTIG1_03829).
3. 3-Deoxy-D-manno-octulosonate 8-phosphate <=> 3-Deoxy-D-manno-octulosonate. 3-Deoxy-D-manno-octulosonate 8-phosphate + H2O <=> 3-Deoxy-D-manno-octulosonate + Orthophosphate (R03350, EC 3.1.3.45). Catalysed by 3-deoxy-D-manno-octulosonate 8-phosphate phosphatase (KDO 8-P phosphatase): kdsC (O77CONTIG1_03831).
4. 3-Deoxy-D-manno-octulosonate <=> CMP-3-deoxy-D-manno-octulosonate. CTP + 3-Deoxy-D-manno-octulosonate <=> Diphosphate + CMP-3-deoxy-D-manno-octulosonate (R03351, EC 2.7.7.38). Catalysed by 3-deoxy-manno-octulosonate cytidylyltransferase (CMP-KDO synthetase): kdsB (O77CONTIG1_03827).

[Assimilatory sulfate reduction, sulfate => H2S (module M00176, complete in this genome)]
1. Sulfate <=> Adenylyl sulfate. ATP + Sulfate <=> Diphosphate + Adenylyl sulfate (R00529, EC 2.7.7.4). Catalysed by sulfate adenylyltransferase: sat (O77CONTIG1_02234).
2. Adenylyl sulfate <=> 3'-Phosphoadenylyl sulfate. ATP + Adenylyl sulfate <=> ADP + 3'-Phosphoadenylyl sulfate (R00509, EC 2.7.1.25). Catalysed by adenylylsulfate kinase: sat_cysC (O77CONTIG1_03668).
3. 3'-Phosphoadenylyl sulfate <=> Sulfite. Thioredoxin + 3'-Phosphoadenylyl sulfate <=> Thioredoxin disulfide + Sulfite + Adenosine 3',5'-bisphosphate (R02021, EC 1.8.4.8). Catalysed by phosphoadenosine phosphosulfate reductase: cysH (O77CONTIG1_01145).
4. Sulfite <=> Hydrogen sulfide. Hydrogen sulfide + 6 Oxidized ferredoxin + 3 H2O <=> Sulfite + 6 Reduced ferredoxin + 6 H+ (R00859, EC 1.8.7.1). Catalysed by sulfite reductase (ferredoxin): sir_1 (O77CONTIG1_02191).

[UDP-Glc biosynthesis, Glc => UDP-Glc (module M00549, complete in this genome)]
1. alpha-D-Glucose <=> alpha-D-Glucose 6-phosphate. ATP + alpha-D-Glucose <=> ADP + alpha-D-Glucose 6-phosphate (R01786, EC 2.7.1.2). Catalysed by glucokinase: glk (O77CONTIG1_00529); glucokinase: glkA (O77CONTIG1_04604). Alternatively: Polyphosphate + alpha-D-Glucose <=> Polyphosphate + alpha-D-Glucose 6-phosphate (R02189, EC 2.7.1.63). Catalysed by polyphosphate glucokinase: ppgK (O77CONTIG1_03761).
2. alpha-D-Glucose 6-phosphate <=> D-Glucose 1-phosphate. D-Glucose 1-phosphate <=> alpha-D-Glucose 6-phosphate (R00959, EC 5.4.2.2). Catalysed by phosphoglucomutase: pgm (O77CONTIG1_04851).
3. D-Glucose 1-phosphate <=> UDP-glucose. Reaction R00289 (hddC_1), as in step 1 of module M00854.

[Glycine cleavage system (module M00621, complete in this genome)]
1. Glycine + Lipoylprotein <=> [Protein]-S8-aminomethyldihydrolipoyllysine + CO2 (R03425, EC 1.4.4.2). Catalysed by glycine cleavage system P protein (glycine dehydrogenase): gcvP (O77CONTIG1_02102).
2. [Protein]-S8-aminomethyldihydrolipoyllysine + Tetrahydrofolate <=> Dihydrolipoylprotein + 5,10-Methylenetetrahydrofolate + Ammonia (R04125, EC 2.1.2.10). Catalysed by glycine cleavage system T protein (aminomethyltransferase): gcvT_1 (O77CONTIG1_01118), gcvT_3 (O77CONTIG1_04437).
3. Dihydrolipoylprotein <=> Lipoylprotein. Dihydrolipoylprotein + NAD+ <=> Lipoylprotein + NADH + H+ (R03815, EC 1.8.1.4). Catalysed by dihydrolipoyl dehydrogenase: lpdA_2 (O77CONTIG1_03326).
4. From the substrate of step 2: Glycine + Tetrahydrofolate <=> Ammonia + 5,10-Methylenetetrahydrofolate. Glycine + Tetrahydrofolate + NAD+ <=> 5,10-Methylenetetrahydrofolate + Ammonia + CO2 + NADH + H+ (R01221, EC 1.4.1.27). Catalysed by glycine cleavage system P protein (glycine dehydrogenase): gcvP; dihydrolipoyl dehydrogenase: lpdA_2; glycine cleavage system T protein (aminomethyltransferase): gcvT_1, gcvT_3; glycine cleavage system H protein: gcvH (O77CONTIG1_01117).

[Leucine biosynthesis, 2-oxoisovalerate => 2-oxoisocaproate (module M00432, complete in this genome)]
1. 3-Methyl-2-oxobutanoic acid + Acetyl-CoA <=> alpha-Isopropylmalate. alpha-Isopropylmalate + CoA <=> Acetyl-CoA + 3-Methyl-2-oxobutanoic acid + H2O (R01213, EC 2.3.3.13). Catalysed by 2-isopropylmalate synthase: leuA_1 (O77CONTIG1_00012), leuA_2 (O77CONTIG1_04045).
2. alpha-Isopropylmalate => (2R,3S)-3-Isopropylmalate. alpha-Isopropylmalate <=> 2-Isopropylmaleate + H2O (R03968, EC 4.2.1.33). Catalysed by 3-isopropylmalate/(R)-2-methylmalate dehydratase large subunit: leuC (O77CONTIG1_03255); 3-isopropylmalate/(R)-2-methylmalate dehydratase small subunit: leuD1 (O77CONTIG1_03250). Then: (2R,3S)-3-Isopropylmalate <=> 2-Isopropylmaleate + H2O (R04001, EC 4.2.1.33). Catalysed by 3-isopropylmalate/(R)-2-methylmalate dehydratase large subunit: leuC; 3-isopropylmalate/(R)-2-methylmalate dehydratase small subunit: leuD1.
3. (2R,3S)-3-Isopropylmalate <=> 4-Methyl-2-oxopentanoate. (2R,3S)-3-Isopropylmalate + NAD+ <=> (2S)-2-Isopropyl-3-oxosuccinate + NADH + H+ (R04426, EC 1.1.1.85). Catalysed by 3-isopropylmalate dehydrogenase: leuB_1 (O77CONTIG1_00754). Then: 4-Methyl-2-oxopentanoate + CO2 <=> (2S)-2-Isopropyl-3-oxosuccinate (R01652). Non-enzymatic.

[Fatty acid biosynthesis, initiation (module M00082, complete in this genome)]
1. Acetyl-CoA <=> Malonyl-CoA. ATP + Acetyl-CoA + HCO3- <=> ADP + Orthophosphate + Malonyl-CoA (R00742, EC 6.4.1.2). Catalysed by acetyl-CoA carboxylase, biotin carboxylase subunit: accC (O77CONTIG1_00999); acetyl-CoA carboxylase carboxyl transferase subunit alpha: accA (O77CONTIG1_01308); acetyl-CoA carboxylase carboxyl transferase subunit beta: accD (O77CONTIG1_03461); acetyl-CoA carboxylase biotin carboxyl carrier protein: accB (O77CONTIG1_02439).
2. Malonyl-CoA <=> Malonyl-[acyl-carrier protein]. Malonyl-CoA + Acyl-carrier protein <=> CoA + Malonyl-[acyl-carrier protein] (R01626, EC 2.3.1.39). Catalysed by [acyl-carrier-protein] S-malonyltransferase: pksC (O77CONTIG1_00726).
3. From the substrate of step 1: Acetyl-CoA <=> Acetyl-[acyl-carrier protein]. Reaction R01624. No gene is listed for this step.
